Path2Models BMID000000142509: Histidine metabolism
Organism: Naumovozyma castellii (strain ATCC 76901 / CBS 4309 / NBRC 1992 / NRRL Y-12630)
11 reactions and 10 genes.
The model assigns no subsystems; reactions are grouped by the KEGG pathway of their KEGG reaction, so a group may be only a fragment of its pathway. Arrows are two-way because the pipeline did not curate directions.

- ATP + 5-phosphoribosyl diphosphate <=> diphosphate(3-) + 1-(5-phospho-D-ribosyl)-ATP in the intracellular. 1-(5-phospho-D-ribosyl)-ATP:diphosphate phospho-alpha-D-ribosyl-transferase (EC 2.4.2.17), encoded by NCAS_0E03150.
- H(+) + diphosphate(3-) + 1-(5-phosphoribosyl)-5'-AMP <=> 1-(5-phospho-D-ribosyl)-ATP + H2O in the intracellular. Phosphoribosyl-ATP pyrophosphohydrolase (EC 3.6.1.31), encoded by NCAS_0B08820.
- 3-(imidazol-4-yl)-2-oxopropyl phosphate(2-) + L-glutamate <=> L-histidinol phosphate(1-) + 2-oxoglutarate in the intracellular. 5-Amino-2-oxopentanoate:2-oxoglutarate aminotransferase (EC 2.6.1.9), encoded by NCAS_0B06440.
- L-histidinol(1+) + phosphate <=> L-histidinol phosphate(1-) + H2O in the intracellular. L-Histidinol-phosphate phosphohydrolase (EC 3.1.3.15), encoded by NCAS_0B07260.
- 3-(imidazol-4-yl)-2-oxopropyl phosphate(2-) + H2O <=> D-erythro-1-(imidazol-4-yl)glycerol 3-phosphate(2-) in the intracellular. D-erythro-1-(Imidazol-4-yl)glycerol 3-phosphate hydro-lyase (EC 4.2.1.19), encoded by NCAS_0B01740.
- H(+) + D-erythro-1-(imidazol-4-yl)glycerol 3-phosphate(2-) + 5-amino-1-(5-phospho-D-ribosyl)imidazole-4-carboxamide(2-) + L-glutamate <=> 5-[(5-phospho-1-deoxy-D-ribulos-1-ylimino)methylamino]-1-(5-phospho-D-ribosyl)imidazole-4-carboxamide + L-glutamine zwitterion in the intracellular. R04558 (EC 2.4.2.-, 4.1.3.-), encoded by NCAS_0H01160.
- 1-(5-phospho-D-ribosyl)-5-[(5-phospho-D-ribosylamino)methylideneamino]imidazole-4-carboxamide(4-) <=> 5-[(5-phospho-1-deoxy-D-ribulos-1-ylimino)methylamino]-1-(5-phospho-D-ribosyl)imidazole-4-carboxamide in the intracellular. N-(5'-Phospho-D-ribosylformimino)-5-amino-1- (5''-phospho-D-ribosyl)-4-imidazolecarboxamide ketol-isomerase (EC 5.3.1.16), encoded by NCAS_0A12510.
- 1-(5-phospho-D-ribosyl)-5-[(5-phospho-D-ribosylamino)methylideneamino]imidazole-4-carboxamide(4-) <=> 1-(5-phosphoribosyl)-5'-AMP + H2O in the intracellular. 1-(5-phospho-D-ribosyl)-AMP 1,6-hydrolase (EC 3.5.4.19), encoded by NCAS_0B08820.
- 2 H(+) + NADH(2-) + imidazole-4-acetate <=> imidazole-4-acetaldehyde + H2O + NAD(+) in the intracellular. Imidazole acetaldehyde:NAD+ oxidoreductase (EC 1.2.1.3), encoded by NCAS_0C02220 or NCAS_0E03390 or NCAS_0I00370.
- H2O + L-histidinal + NAD(+) <=> 2 H(+) + NADH(2-) + L-histidine zwitterion in the intracellular. L-histidinal:NAD+ oxidoreductase (EC 1.1.1.23), encoded by NCAS_0B08820.
- H(+) + NADH(2-) + L-histidinal <=> L-histidinol(1+) + NAD(+) in the intracellular. L-Histidinol:NAD+ oxidoreductase (EC 1.1.1.23), encoded by NCAS_0B08820.